Pseudomonas_mandelii (AuReMe/HoloInteract): L-methionine biosynthesis II (plants)
Organism: Pseudomonas mandelii
4 reactions and 3 genes.

1. 5-methyltetrahydropteroyltriglutamate-- homocysteine S-methyltransferase (HOMOCYSMET-RXN)
   5-methyltetrahydropteroyl tri-L-glutamate + L-homocysteine -> tetrahydropteroyl tri-L-glutamate + L-methionine  (cytosol)
   Genes: (K3369_RS17080) or (K3369_RS25310)

2. homoserine kinase (HOMOSERKIN-RXN)
   L-homoserine + ATP -> O-phospho-L-homoserine + ADP + H+  (cytosol)
   Genes: K3369_RS01270

3. RXN-15124
   2-aminoprop-2-enoate -> 2-iminopropanoate  (cytosol)

4. RXN-15127
   2-iminopropanoate + H2O -> pyruvate + ammonium  (cytosol)